One subsystem of Model Exported from COBRA Toolbox (hongzhonglu/yeast_GEM_multi_omics_analysis), a genome-scale metabolic model of Saccharomyces cerevisiae S288C: 11 reactions and 4 genes.

reaction | equation | compartment | EC | gene rule | PMID
Probable amidase (EC 3.5.1.4) | ammonium + Acrylic acid <=> H2O + Acrylamide | cytoplasm | - | AMD2 [YDR242W] | -
Fatty aldehyde dehydrogenase HFD1 (EC 1.2.1.3) | H2O + NAD + trans-3-Chloroallyl aldehyde <=> 2 H+ + NADH + trans-3-Chloroacrylic acid | cytoplasm | - | HFD1 [YMR110C] | -
Fatty aldehyde dehydrogenase HFD1 (EC 1.2.1.3) | H2O + NAD + cis-3-Chloroallyl aldehyde <=> 2 H+ + NADH + cis-3-Chloroacrylic acid | cytoplasm | - | HFD1 [YMR110C] | -
Chloroacetaldehyde:NAD+ oxidoreductase | H2O + NAD + Chloroacetaldehyde <=> 2 H+ + NADH + Chloroacetic acid | cytoplasm | - | HFD1 [YMR110C] | -
Aldehyde:NAD+ oxidoreductase | H2O + NAD + Perillyl aldehyde <=> 2 H+ + NADH + Perillic acid | cytoplasm | - | HFD1 [YMR110C] | -
beta-glucosidase (methyl-alpha-D-glucoside) | H2O + methyl alpha-D-glucopyranoside <=> D-glucose + methanol | cytoplasm | - | - | -
arabinose reductase (D-arabinose) | D-arabinose + H+ + NADPH => NADP(+) + D-arabinitol | cytoplasm | - | - | -
D-arabinose 1-dehydrogenase (NADP) | D-arabinose + NADP(+) => D-arabinono-1,4-lactone + H+ + NADPH | cytoplasm | - | ARA1 [YBR149W] | -
Carboxylic ester hydrolases | acetate + H+ + Hydroquinone => H2O + 4-hydroxyphenyl acetate | cytoplasm | - | - | -
3-oxopropanoate carboxy-lyase | H+ + 3-oxopropanoate => acetaldehyde + CO2 | cytoplasm | - | - | -
D-ribulokinase | ATP + D-ribulose <=> ADP + D-ribulose 5-phosphate + H+ | cytoplasm | - | YDR109C | -

Genes: ARA1, AMD2, HFD1, YDR109C

Subsystem: Alternate carbon metabolism